iEcun (maureencarey/paradigm): Selenoamino acid metabolism
Organism: an organism or community that the file does not name
3 reactions and 1 gene.
The model file names no subsystems; reactions are grouped by the subsystem or pathway that their identifiers have in BiGG, VMH, KEGG or MetaCyc, so a group may be only a fragment of its pathway.

1. Selenite:ferredoxin oxidoreductase, cytosol, EC 1.8.7.1
   6 Reduced ferredoxin + Selenite → 6 Oxidized ferredoxin + 3 H2O + 6 H+ + Selenide  (cytoplasm)

2. Selenophosphate synthase, EC 2.7.9.3
   ATP + H2O + Selenide → AMP + Phosphate + Selenophosphate  (cytoplasm)
   Genes: ECU02_0540

3. Selenophosphate synthase, EC 2.7.9.3
   ATP + H2O + Selenide → AMP + 2 H+ + Phosphate + Selenophosphate  (cytoplasm)
   Genes: ECU02_0540